Organism: Saccharomyces cerevisiae S288C
Source: YMDB

## Reactions of these enzymes among the pathway's metabolites
1. PE(14:1(9Z)/22:1(11Z)) + S-Adenosyl-L-methionine => PE-NMe(14:1(9Z)/22:1(11Z)) + hydron + S-Adenosylhomocysteine; enzyme: Phosphatidylethanolamine N-methyltransferase (PEM1)
2. PE-NMe(14:1(9Z)/22:1(11Z)) + S-Adenosyl-L-methionine => PE-NMe2(14:1(9Z)/22:1(11Z)) + S-Adenosylhomocysteine + hydron; enzyme: Methylene-fatty-acyl-phospholipid synthase (OPI3)
3. PE-NMe2(14:1(9Z)/22:1(11Z)) + S-Adenosylmethionine => S-Adenosylhomocysteine + Hydrogen Ion + PC(14:1(9Z)/22:1(11Z)); enzyme: Methylene-fatty-acyl-phospholipid synthase (OPI3)
4. PE-NMe(14:1(9Z)/22:1(11Z)) + S-Adenosylmethionine => PE-NMe2(14:1(9Z)/22:1(11Z)) + S-Adenosylhomocysteine + Hydrogen Ion; enzyme: Methylene-fatty-acyl-phospholipid synthase (OPI3)
5. PE(14:1(9Z)/22:1(11Z)) + S-Adenosylmethionine => PE-NMe(14:1(9Z)/22:1(11Z)) + Hydrogen Ion + S-Adenosylhomocysteine; enzyme: Phosphatidylethanolamine N-methyltransferase (PEM1)

## Proteins
Phosphatidylethanolamine N-methyltransferase (PEM1, YGR157W, P05374); Methylene-fatty-acyl-phospholipid synthase (OPI3, YJR073C, P05375)

## Metabolites
S-Adenosylhomocysteine; S-Adenosylmethionine; S-Adenosyl-L-methionine; hydron; PA(16:0/16:1(9Z)); PC(14:1(9Z)/22:1(11Z)); PE-NMe2(14:1(9Z)/22:1(11Z)); PE-NMe(14:1(9Z)/22:1(11Z)); PE(14:1(9Z)/22:1(11Z))

Pathway: Phosphatidylcholine biosynthesis PC(14:1(9Z)/22:1(11Z)) (PW002934)